Transport reactions in Homo sapiens (part 13 of 21)
Subsystem of blankName (saracardoso/Metabolic_Models), a genome-scale metabolic model of Homo sapiens. It holds 4034 reactions and 586 genes.

2340. MAR00211
   ATP [cytosol] + H2O [cytosol] + physeteric acid [cytosol] -> ADP [cytosol] + H+ [cytosol] + physeteric acid [extracellular] + Pi [cytosol]
   Genes: ABCA1

2341. MAR00208
   physeteric acid [extracellular] -> physeteric acid [cytosol]
   Genes: SLC27A6 or FABP3 or SLC27A1 or CD36 or SLC27A3 or FABP2 or FABP1 or FABP7 or FABP5 or SLC27A4 or FABP6 or FABP4 or FABP12 or FABP9 Closed in the default model.

2342. MAR09792
   stearate [lysosome] -> stearate [cytosol] Closed in the default model.

2343. MAR00253
   ATP [cytosol] + H2O [cytosol] + stearate [cytosol] -> ADP [cytosol] + H+ [cytosol] + Pi [cytosol] + stearate [extracellular]
   Genes: ABCA1
   Evidence: PMID 16858612

2344. MAR00248
   stearate [extracellular] -> stearate [cytosol]
   Genes: SLC27A6 or FABP3 or SLC27A1 or CD36 or SLC27A3 or FABP2 or FABP1 or FABP7 or FABP5 or SLC27A4 or FABP6 or FABP4 or FABP12 or FABP9
   Evidence: PMID 12883891, 12856180, 11023036, 1554704, 18021224, 4553030, 793184, 8725559, 8781017, 12739169 Closed in the default model.

2345. MAR08941, EC 6.2.1.-
   Na+ [extracellular] + stearate [extracellular] -> Na+ [cytosol] + stearate [cytosol]
   Genes: SLC27A6 or SLC27A1 or SLC27A3 or SLC27A4 Closed in the default model.

2346. Uptake of Octadecanoate (N-C18:0)
   ATP [cytosol] + CoA [cytosol] + stearate [extracellular] -> AMP [cytosol] + PPi [cytosol] + stearoyl-CoA [cytosol]
   Evidence: PMID 10518211, 20086080, 12856180, 26635907 Closed in the default model.

2347. Fatty Acid Intracellular Transport, EC 2.4.99.7
   stearoyl-CoA [cytosol] <-> stearoyl-CoA [peroxisome]

2348. Transport of Stearoyl Coenzyme A from Cytosol to Peroxisomes
   ATP [cytosol] + H2O [cytosol] + stearoyl-CoA [cytosol] -> ADP [cytosol] + H+ [cytosol] + Pi [cytosol] + stearoyl-CoA [peroxisome]
   Genes: ABCD1

2349. MAR09793
   stearidonic acid [lysosome] -> stearidonic acid [cytosol]
   Genes: SLC27A5 Closed in the default model.

2350. MAR00355
   ATP [cytosol] + H2O [cytosol] + stearidonic acid [cytosol] -> ADP [cytosol] + H+ [cytosol] + Pi [cytosol] + stearidonic acid [extracellular]
   Genes: ABCA1

2351. MAR00352
   stearidonic acid [extracellular] -> stearidonic acid [cytosol]
   Genes: SLC27A6 or FABP3 or SLC27A1 or CD36 or SLC27A3 or FABP2 or FABP1 or FABP7 or FABP5 or SLC27A4 or FABP6 or FABP4 or FABP12 or FABP9

2352. MAR09794
   tricosanoic acid [lysosome] -> tricosanoic acid [cytosol] Closed in the default model.

2353. MAR00329
   ATP [cytosol] + H2O [cytosol] + tricosanoic acid [cytosol] -> ADP [cytosol] + H+ [cytosol] + Pi [cytosol] + tricosanoic acid [extracellular]
   Genes: ABCA1

2354. MAR00326
   tricosanoic acid [extracellular] -> tricosanoic acid [cytosol]
   Genes: SLC27A6 or FABP3 or SLC27A1 or CD36 or SLC27A3 or FABP2 or FABP1 or FABP7 or FABP5 or SLC27A4 or FABP6 or FABP4 or FABP12 or FABP9

2355. MAR09795
   tridecylic acid [lysosome] -> tridecylic acid [cytosol] Closed in the default model.

2356. MAR00194
   ATP [cytosol] + H2O [cytosol] + tridecylic acid [cytosol] -> ADP [cytosol] + H+ [cytosol] + Pi [cytosol] + tridecylic acid [extracellular]
   Genes: ABCA1

2357. MAR00191
   tridecylic acid [extracellular] -> tridecylic acid [cytosol]
   Genes: SLC27A6 or FABP3 or SLC27A1 or CD36 or SLC27A3 or FABP2 or FABP1 or FABP7 or FABP5 or SLC27A4 or FABP6 or FABP4 or FABP12 or FABP9

2358. MAR09796
   ximenic acid [lysosome] -> ximenic acid [cytosol] Closed in the default model.

2359. MAR00347
   ATP [cytosol] + H2O [cytosol] + ximenic acid [cytosol] -> ADP [cytosol] + H+ [cytosol] + Pi [cytosol] + ximenic acid [extracellular]
   Genes: ABCA1

2360. MAR00344
   ximenic acid [extracellular] -> ximenic acid [cytosol]
   Genes: SLC27A6 or FABP3 or SLC27A1 or CD36 or SLC27A3 or FABP2 or FABP1 or FABP7 or FABP5 or SLC27A4 or FABP6 or FABP4 or FABP12 or FABP9

2361. MAR00731
   ceramide pool [cytosol] -> ceramide pool [Golgi apparatus]
   Genes: CERT1

2362. MAR00732
   CoA [cytosol] <-> CoA [Golgi apparatus]

2363. MAR00918
   UDP-galactose [cytosol] + UMP [Golgi apparatus] <-> UDP-galactose [Golgi apparatus] + UMP [cytosol]
   Genes: SLC35A3 or SLC35D2 or SLC35B4 or SLC35D2-HSD17B3

2364. MAR07715
   UMP [cytosol] -> UMP [lysosome] Closed in the default model.

2365. MAR07204
   UDP-glucuronate [cytosol] + UMP [Golgi apparatus] <-> UDP-glucuronate [Golgi apparatus] + UMP [cytosol]

2366. MAR07433
   UDP-N-acetyl-D-galactosamine [cytosol] + UMP [Golgi apparatus] <-> UDP-N-acetyl-D-galactosamine [Golgi apparatus] + UMP [cytosol]
   Genes: SLC35A2

2367. MAR07434
   UDP-N-acetylglucosamine [cytosol] + UMP [Golgi apparatus] <-> UDP-N-acetylglucosamine [Golgi apparatus] + UMP [cytosol]
   Genes: SLC35D2 or SLC35D2-HSD17B3

2368. MAR04879
   UDP-glucose [cytosol] + UMP [endoplasmic reticulum] <-> UDP-glucose [endoplasmic reticulum] + UMP [cytosol]
   Evidence: PMID 9759482

2369. MAR04880
   UDP-glucuronate [cytosol] + UMP [endoplasmic reticulum] <-> UDP-glucuronate [endoplasmic reticulum] + UMP [cytosol]
   Genes: SLC35D1
   Evidence: PMID 9759482

2370. MAR08859
   UMP [cytosol] -> UMP [endoplasmic reticulum] Closed in the default model.

2371. MAR04881
   UDP-N-acetylglucosamine [cytosol] + UMP [endoplasmic reticulum] -> UDP-N-acetylglucosamine [endoplasmic reticulum] + UMP [cytosol]
   Genes: SLC35D2 or SLC35D2-HSD17B3
   Evidence: PMID 12759756, 17466261, 9759482

2372. MAR06385
   UDP-galactose [cytosol] + UMP [endoplasmic reticulum] -> UDP-galactose [endoplasmic reticulum] + UMP [cytosol]
   Genes: SLC35A2
   Evidence: PMID 12759756

2373. MAR04892
   H2O [cytosol] <-> H2O [Golgi apparatus]

2374. MAR04955
   disialyl-T antigen [Golgi apparatus] -> disialyl-T antigen [cytosol] Closed in the default model.

2375. MAR07173
   disialyl-T antigen [cytosol] -> disialyl-T antigen [extracellular] Closed in the default model.

2376. MAR07201
   Xyl-L-Ser-[protein] [endoplasmic reticulum] -> Xyl-L-Ser-[protein] [Golgi apparatus]

2377. MAR07431
   [protein]-L-serine [cytosol] -> [protein]-L-serine [Golgi apparatus] Closed in the default model.

2378. MAR07437
   sialyl-Tn antigen [Golgi apparatus] -> sialyl-Tn antigen [cytosol] Closed in the default model.

2379. MAR07184
   sialyl-Tn antigen [cytosol] -> sialyl-Tn antigen [extracellular] Closed in the default model.

2380. MAR07693
   CMP [Golgi apparatus] + CMP-N-acetylneuraminate [cytosol] <-> CMP [cytosol] + CMP-N-acetylneuraminate [Golgi apparatus]
   Genes: SLC35A1

2381. MAR07740
   PAPS [cytosol] <-> PAPS [Golgi apparatus]
   Genes: SLC35B2

2382. MAR07743
   GDP [cytosol] + H+ [cytosol] <-> GDP [Golgi apparatus] + H+ [Golgi apparatus]
   Genes: KPNA6 or XPO7 or XPO6

2383. MAR07793
   H+ [cytosol] -> H+ [Golgi apparatus] Closed in the default model.

2384. MAR08084
   cGMP [cytosol] -> cGMP [Golgi apparatus] Closed in the default model.

2385. MAR08086
   cAMP [cytosol] -> cAMP [Golgi apparatus] Closed in the default model.

2386. MAR08153
   gal-glcnac-gal-globoside [cytosol] -> gal-glcnac-gal-globoside [Golgi apparatus] Closed in the default model.

2387. MAR08157
   sialyl(1,3)-sialyl(2,6)-galactosylgloboside [cytosol] <-> sialyl(1,3)-sialyl(2,6)-galactosylgloboside [Golgi apparatus]

2388. MAR08160
   sialyl(2,3)-sialyl(2,6)-galactosylgloboside [cytosol] <-> sialyl(2,3)-sialyl(2,6)-galactosylgloboside [Golgi apparatus]

2389. MAR08163
   disialylgalactosylgloboside [cytosol] <-> disialylgalactosylgloboside [Golgi apparatus]

2390. MAR08195
   beta-GalNAc-globoside [cytosol] -> beta-GalNAc-globoside [Golgi apparatus] Closed in the default model.

2391. MAR08199
   alpha-GalNAc-globoside [cytosol] <-> alpha-GalNAc-globoside [Golgi apparatus]

2392. MAR08205
   D-galactosyl-N-acylsphingosine [cytosol] <-> D-galactosyl-N-acylsphingosine [Golgi apparatus]

2393. MAR08207
   sulfatide galactocerebroside [cytosol] <-> sulfatide galactocerebroside [Golgi apparatus]

2394. MAR08213
   digalactosylceramidesulfate [cytosol] <-> digalactosylceramidesulfate [Golgi apparatus]

2395. MAR08215
   digalactosylceramide [cytosol] <-> digalactosylceramide [Golgi apparatus]

2396. MAR08222
   fucosyl-galactosylgloboside [cytosol] -> fucosyl-galactosylgloboside [Golgi apparatus] Closed in the default model.

2397. MAR08230
   9-O-acetylated-GD3 [cytosol] <-> 9-O-acetylated-GD3 [Golgi apparatus]

2398. MAR08232
   9-O-acetylated-GT3 [cytosol] <-> 9-O-acetylated-GT3 [Golgi apparatus]

2399. MAR08241
   SM pool [cytosol] <-> SM pool [Golgi apparatus]

2400. Vesicle Transport of Sphingomyelin from Golgi to Extracellular
   SM pool [Golgi apparatus] -> SM pool [extracellular] Closed in the default model.

2401. Endocytosis of Sphingomyelin
   ATP [lysosome] + H2O [lysosome] + SM pool [extracellular] -> ADP [lysosome] + H+ [lysosome] + Pi [lysosome] + SM pool [lysosome] Closed in the default model.

2402. MAR08252
   galgalgalthcrm heparan sulfate [cytosol] -> galgalgalthcrm heparan sulfate [Golgi apparatus] Closed in the default model.

2403. MAR08265
   fucacgalfucgalacglcgalgluside heparan sulfate [cytosol] -> fucacgalfucgalacglcgalgluside heparan sulfate [Golgi apparatus] Closed in the default model.

2404. MAR08269
   fucgalfucgalacglcgalgluside heparan sulfate [cytosol] -> fucgalfucgalacglcgalgluside heparan sulfate [Golgi apparatus] Closed in the default model.

2405. MAR08272
   glycolipid [cytosol] -> glycolipid [Golgi apparatus] Closed in the default model.

2406. MAR08282
   galfuc12gal14acglcgalgluside heparan sulfate [cytosol] -> galfuc12gal14acglcgalgluside heparan sulfate [Golgi apparatus] Closed in the default model.

2407. MAR08289
   type III A glycolipid [cytosol] -> type III A glycolipid [Golgi apparatus] Closed in the default model.

2408. MAR08296
   type IIIAb [cytosol] -> type IIIAb [Golgi apparatus] Closed in the default model.

2409. MAR08299
   galfucgalacglcgal14acglcgalgluside heparan sulfate [cytosol] -> galfucgalacglcgal14acglcgalgluside heparan sulfate [Golgi apparatus] Closed in the default model.

2410. Blood Group Intracellular Transport, EC 3.2.1.23
   galfucgalacglcgal14acglcgalgluside heparan sulfate [Golgi apparatus] -> G00083 [cytosol] Closed in the default model.

2411. MAR09646
   G00083 [cytosol] -> G00083 [extracellular] Closed in the default model.

2412. MAR08303
   galgalfucfucgalacglcgalacglcgal14acglcgalgluside heparan sulfate [cytosol] -> galgalfucfucgalacglcgalacglcgal14acglcgalgluside heparan sulfate [Golgi apparatus] Closed in the default model.

2413. MAR08310
   fucfucfucgalacglc13galacglcgal14acglcgalgluside heparan sulfate [cytosol] <-> fucfucfucgalacglc13galacglcgal14acglcgalgluside heparan sulfate [Golgi apparatus]

2414. MAR08312
   fucfuc132galacglcgal14acglcgalgluside heparan sulfate [cytosol] -> fucfuc132galacglcgal14acglcgalgluside heparan sulfate [Golgi apparatus] Closed in the default model.

2415. MAR08314
   fucfucfucgalacglcgal14acglcgalgluside heparan sulfate [cytosol] -> fucfucfucgalacglcgal14acglcgalgluside heparan sulfate [Golgi apparatus] Closed in the default model.

2416. MAR08320
   IV3Neu5Ac,III4Fuc-Lc4Cer [cytosol] -> IV3Neu5Ac,III4Fuc-Lc4Cer [Golgi apparatus] Closed in the default model.

2417. MAR08323
   lacto-N-fucopentaosyl-III-ceramide [cytosol] -> lacto-N-fucopentaosyl-III-ceramide [Golgi apparatus] Closed in the default model.

2418. MAR08328
   3,8-LD1 [cytosol] -> 3,8-LD1 [Golgi apparatus] Closed in the default model.

2419. MAR08335
   III3Fuc-nLc6Cer [cytosol] -> III3Fuc-nLc6Cer [Golgi apparatus] Closed in the default model.

2420. MAR08338
   VI3NeuAc-nLc6Cer [cytosol] -> VI3NeuAc-nLc6Cer [Golgi apparatus] Closed in the default model.

2421. MAR08793
   PAP [Golgi apparatus] -> PAP [cytosol]

2422. MAR08834
   Pi [Golgi apparatus] -> Pi [cytosol]

2423. MAR08874
   IV3NeuAc,III3Fuc-nLc4Cer [cytosol] -> IV3NeuAc,III3Fuc-nLc4Cer [Golgi apparatus] Closed in the default model.

2424. MAR08880
   GD1beta [cytosol] <-> GD1beta [Golgi apparatus]

2425. MAR08882
   GD1c [cytosol] <-> GD1c [Golgi apparatus]

2426. MAR08895
   GP1calpha [cytosol] <-> GP1calpha [Golgi apparatus]

2427. MAR08897
   GP1c [cytosol] -> GP1c [Golgi apparatus] Closed in the default model.

2428. MAR08900
   GQ1balpha [cytosol] <-> GQ1balpha [Golgi apparatus]

2429. MAR08902
   GQ1b [cytosol] -> GQ1b [Golgi apparatus] Closed in the default model.

2430. MAR08904
   GT1a [cytosol] -> GT1a [Golgi apparatus] Closed in the default model.

2431. MAR08920
   mannose [Golgi apparatus] -> mannose [cytosol]

2432. MAR09665
   AMP [Golgi apparatus] -> AMP [cytosol] Closed in the default model.

2433. MAR09666
   phosphatidate-LD-PC pool [Golgi apparatus] -> phosphatidate-LD-PC pool [cytosol] Closed in the default model.

2434. phosphatidate-LD-PC pool transport(Cytosol to Mitochondria)
   phosphatidate-LD-PC pool [cytosol] -> phosphatidate-LD-PC pool [mitochondria] Closed in the default model.

2435. MAR09667
   n5m2masn [Golgi apparatus] <-> n5m2masn [cytosol]

2436. MAR09648
   n5m2masn [cytosol] <-> n5m2masn [extracellular]

2437. MAR09668
   glcnac-alpha-1,4-core 2 [Golgi apparatus] -> glcnac-alpha-1,4-core 2 [cytosol] Closed in the default model.

2438. MAR09655
   glcnac-alpha-1,4-core 2 [cytosol] -> glcnac-alpha-1,4-core 2 [extracellular] Closed in the default model.

2439. MAR09669
   core 5 [Golgi apparatus] -> core 5 [cytosol] Closed in the default model.

2440. MAR09660
   core 5 [cytosol] -> core 5 [extracellular] Closed in the default model.

2441. MAR09670
   core 7 [Golgi apparatus] -> core 7 [cytosol] Closed in the default model.

2442. MAR09661
   core 7 [cytosol] -> core 7 [extracellular] Closed in the default model.

2443. MAR09671
   core 8 [Golgi apparatus] -> core 8 [cytosol] Closed in the default model.

2444. MAR09662
   core 8 [cytosol] -> core 8 [extracellular] Closed in the default model.

2445. MAR07182
   G00032 [Golgi apparatus] -> G00032 [extracellular]

2446. MAR07330
   G00022 [Golgi apparatus] -> G00022 [extracellular]

2447. MAR07307
   (alpha-D-mannosyl)8-beta-D-mannosyl-diacetylchitobiosyl-L-asparagine (protein) [endoplasmic reticulum] -> (alpha-D-mannosyl)8-beta-D-mannosyl-diacetylchitobiosyl-L-asparagine (protein) [Golgi apparatus]

2448. MAR01809
   5beta-cholestan-3alpha,7alpha,12alpha-triol [cytosol] <-> 5beta-cholestan-3alpha,7alpha,12alpha-triol [endoplasmic reticulum]

2449. MAR00730
   ceramide pool [cytosol] -> ceramide pool [endoplasmic reticulum]
   Genes: VAPA or CERT1 or VAPB or CSNK1G2 or PPM1L or PRKD1
   Evidence: PMID 10856719 Closed in the default model.

2450. MAR00768
   glucosylceramide pool [cytosol] -> glucosylceramide pool [endoplasmic reticulum]
   Genes: CERT1
   Evidence: PMID 10856719

2451. MAR00771
   SM pool [cytosol] -> SM pool [endoplasmic reticulum] Closed in the default model.

2452. MAR00966
   5(S)-HETE [cytosol] -> 5(S)-HETE [endoplasmic reticulum] Closed in the default model.

2453. MAR01143
   5-oxo-6-trans-LTB4 [cytosol] <-> 5-oxo-6-trans-LTB4 [endoplasmic reticulum]

2454. MAR01189
   5-oxo-(6E)-12-epi-LTB4 [cytosol] <-> 5-oxo-(6E)-12-epi-LTB4 [endoplasmic reticulum]

2455. MAR01240
   10,11-dihydro-20-trihydroxy-LTB4 [endoplasmic reticulum] -> 10,11-dihydro-20-trihydroxy-LTB4 [cytosol] Closed in the default model.

2456. MAR01252
   20-CoA-20-oxo-LTB4 [cytosol] -> 20-CoA-20-oxo-LTB4 [endoplasmic reticulum] Closed in the default model.

2457. MAR01269
   10,11-dihydro-LTB4-CoA [cytosol] -> 10,11-dihydro-LTB4-CoA [endoplasmic reticulum] Closed in the default model.

2458. MAR01392, EC 1.14.99.1
   2 H+ [cytosol] + prostaglandin G1 [cytosol] -> H2O [endoplasmic reticulum] + prostaglandin H1 [cytosol]
   Genes: PTGS2 or PTGS1 Closed in the default model.

2459. MAR01937
   pregnenolone [cytosol] <-> pregnenolone [endoplasmic reticulum]

2460. MAR01998
   cortisol [cytosol] <-> cortisol [endoplasmic reticulum]

2461. MAR02039
   estrone [cytosol] <-> estrone [endoplasmic reticulum]

2462. MAR02066
   estrone-2,3-quinone [cytosol] <-> estrone-2,3-quinone [endoplasmic reticulum]

2463. MAR02081
   estrone-3,4-quinone [cytosol] <-> estrone-3,4-quinone [endoplasmic reticulum]

2464. MAR02092
   17beta-estradiol-3,4-quinone [cytosol] <-> 17beta-estradiol-3,4-quinone [endoplasmic reticulum]

2465. MAR02103
   17beta-estradiol-2,3-quinone [cytosol] <-> 17beta-estradiol-2,3-quinone [endoplasmic reticulum]

2466. MAR02554
   leukotriene B5 [cytosol] <-> leukotriene B5 [endoplasmic reticulum]

2467. MAR03953
   6-phospho-D-gluconate [cytosol] -> 6-phospho-D-gluconate [endoplasmic reticulum] Closed in the default model.

2468. MAR04846
   AMP [cytosol] + ATP [endoplasmic reticulum] -> AMP [endoplasmic reticulum] + ATP [cytosol]
   Evidence: PMID 14598172, 18406340, 9759482 Closed in the default model.

2469. MAR04856
   glucose-6-phosphate [cytosol] -> glucose-6-phosphate [endoplasmic reticulum]
   Genes: GPI or SLC37A4
   Evidence: PMID 11879177, 12062448 Closed in the default model.

2470. MAR04876
   ribose-5-phosphate [cytosol] <-> ribose-5-phosphate [endoplasmic reticulum]

2471. MAR04877
   ribulose-5-phosphate [cytosol] -> ribulose-5-phosphate [endoplasmic reticulum]
   Evidence: PMID 16756494 Closed in the default model.

2472. MAR04878
   UDP-glucose [cytosol] -> UDP-glucose [endoplasmic reticulum]
   Evidence: PMID 7050120 Closed in the default model.

2473. MAR04883
   H2O [cytosol] <-> H2O [endoplasmic reticulum]
   Evidence: PMID 3888072, 4684694

2474. MAR04894
   O2 [cytosol] <-> O2 [endoplasmic reticulum]

2475. MAR04906
   ADP [endoplasmic reticulum] + ATP [cytosol] -> ADP [cytosol] + ATP [endoplasmic reticulum]
   Genes: NME1-NME2 or NME3 or NME4 or NME5 or NME7 or AK9 or NME6 or NME1 or NME2
   Evidence: PMID 1459, 18406340, 8132483, 14598172

2476. MAR04913
   CoA [cytosol] -> CoA [endoplasmic reticulum]
   Evidence: PMID 14598172 Closed in the default model.

2477. MAR04917
   CO2 [cytosol] <-> CO2 [endoplasmic reticulum]
   Evidence: PMID 3888072, 911815

2478. MAR04941
   CMP [cytosol] <-> CMP [endoplasmic reticulum]
   Evidence: PMID 7325681

2479. MAR05012
   N-acetyl-D-mannosamine [endoplasmic reticulum] -> N-acetyl-D-mannosamine [extracellular] Closed in the default model.

2480. MAR05205
   apoA1 [cytosol] -> apoA1 [endoplasmic reticulum]
   Evidence: PMID 12006608 Closed in the default model.

2481. MAR05245
   VLDL [endoplasmic reticulum] -> VLDL [extracellular] Closed in the default model.

2482. MAR00006, EC 3.1.1.34, 3.1.1.23
   VLDL -> 10385 TAG-VLDL pool + VLDL remnant  (extracellular)
   Genes: MGLL or ABHD12 or SDC1 or HSPG2 or ABHD6 or LPL or GPIHBP1 Closed in the default model.

2483. MAR00007, EC 3.1.1.34
   H2O + TAG-VLDL pool -> 1,2-diacylglycerol-VLDL pool + fatty acid-VLDL pool  (extracellular)
   Genes: LPL Closed in the default model.

2484. MAR00008, EC 3.1.1.34
   1,2-diacylglycerol-VLDL pool + H2O -> 1-acylglycerol-VLDL pool + fatty acid-VLDL pool  (extracellular)
   Genes: LPL Closed in the default model.

2485. MAR00009
   1-acylglycerol-VLDL pool [extracellular] -> 1-acylglycerol-VLDL pool [cytosol]

2486. Triacylglycerol Transport, EC 3.1.6.2
   TAG-VLDL pool [extracellular] -> TAG-VLDL pool [cytosol] Closed in the default model.

2487. Export of Triglyceride
   TAG-VLDL pool [cytosol] -> TAG-VLDL pool [extracellular] Closed in the default model.

2488. TAG-VLDL pool transport (Cytosol to Endoplasmic reticulum)
   TAG-VLDL pool [cytosol] -> TAG-VLDL pool [endoplasmic reticulum] Closed in the default model.

2489. MAR05241
   VLDL remnant [extracellular] -> VLDL remnant [lysosome]
   Genes: LDLR

2490. MAR05342
   H+ [cytosol] + Pi [cytosol] <-> H+ [endoplasmic reticulum] + Pi [endoplasmic reticulum]
   Genes: SLC17A7 or SLC17A3
   Evidence: PMID 8691743

2491. MAR05347
   PPi [cytosol] -> PPi [endoplasmic reticulum]
   Evidence: PMID 3031070, 6253473 Closed in the default model.

2492. MAR05354
   CDP-choline [cytosol] -> CDP-choline [endoplasmic reticulum] Closed in the default model.

2493. MAR06386
   glucose-6-phosphate [cytosol] + Pi [endoplasmic reticulum] -> glucose-6-phosphate [endoplasmic reticulum] + Pi [cytosol]
   Genes: SLC37A4
   Evidence: PMID 12811562

2494. MAR06387
   Na+ [cytosol] + Pi [cytosol] -> Na+ [endoplasmic reticulum] + Pi [endoplasmic reticulum]
   Evidence: PMID 17466261 Closed in the default model.

2495. MAR06388
   Pi [endoplasmic reticulum] + PPi [cytosol] -> Pi [cytosol] + PPi [endoplasmic reticulum]
   Evidence: PMID 8691743 Closed in the default model.

2496. MAR06425
   alpha-tocotrienol [cytosol] -> alpha-tocotrienol [endoplasmic reticulum] Closed in the default model.

2497. MAR06430
   13-carboxy-alpha-tocotrienol [endoplasmic reticulum] -> 13-carboxy-alpha-tocotrienol [cytosol] Closed in the default model.

2498. MAR06431
   13-carboxy-alpha-tocotrienol [cytosol] -> 13-carboxy-alpha-tocotrienol [mitochondria]

2499. MAR06445
   13-carboxy-gamma-tocotrienol [endoplasmic reticulum] -> 13-carboxy-gamma-tocotrienol [cytosol] Closed in the default model.

2500. MAR06446
   13-carboxy-gamma-tocotrienol [cytosol] -> 13-carboxy-gamma-tocotrienol [mitochondria] Closed in the default model.

2501. MAR06463
   gamma-tocopherol [cytosol] -> gamma-tocopherol [endoplasmic reticulum] Closed in the default model.

2502. MAR06468
   13-carboxy-gamma-tocopherol [cytosol] -> 13-carboxy-gamma-tocopherol [endoplasmic reticulum] Closed in the default model.

2503. MAR06475
   alpha-tocopherol [cytosol] -> alpha-tocopherol [endoplasmic reticulum] Closed in the default model.

2504. MAR06480
   13-carboxy-alpha-tocopherol [endoplasmic reticulum] -> 13-carboxy-alpha-tocopherol [cytosol] Closed in the default model.

2505. MAR06481
   13-carboxy-alpha-tocopherol [cytosol] -> 13-carboxy-alpha-tocopherol [mitochondria]

2506. MAR07257
   dolichyl-phosphate [endoplasmic reticulum] -> dolichyl-phosphate [cytosol]

2507. MAR07262
   dolichol [cytosol] <-> dolichol [endoplasmic reticulum]

2508. MAR07272
   dolichyl-phosphate-D-mannose [cytosol] -> dolichyl-phosphate-D-mannose [endoplasmic reticulum]

2509. MAR07273
   G00006 [cytosol] -> G00006 [endoplasmic reticulum]

2510. MAR07766
   SAM [cytosol] -> SAM [endoplasmic reticulum] Closed in the default model.

2511. MAR07768
   SAH [cytosol] -> SAH [endoplasmic reticulum] Closed in the default model.

2512. MAR07772
   NAD+ [endoplasmic reticulum] -> NAD+ [cytosol]

2513. MAR07776
   NADH [cytosol] -> NADH [endoplasmic reticulum]

2514. MAR07778
   NADP+ [endoplasmic reticulum] -> NADP+ [cytosol] Closed in the default model.

2515. MAR07780
   NADPH [cytosol] -> NADPH [endoplasmic reticulum] Closed in the default model.

2516. MAR07789
   FADH2 [cytosol] -> FADH2 [endoplasmic reticulum]

2517. MAR07791
   FAD [endoplasmic reticulum] -> FAD [cytosol]

2518. MAR07929
   11-deoxycortisol [cytosol] <-> 11-deoxycortisol [endoplasmic reticulum]

2519. MAR07933
   11-deoxycorticosterone [cytosol] -> 11-deoxycorticosterone [endoplasmic reticulum] Closed in the default model.

2520. MAR07947
   pregnenolone sulfate [cytosol] <-> pregnenolone sulfate [endoplasmic reticulum]

2521. MAR07953
   dehydroepiandrosterone [cytosol] <-> dehydroepiandrosterone [endoplasmic reticulum]

2522. MAR07956
   testosterone [cytosol] -> testosterone [endoplasmic reticulum] Closed in the default model.

2523. MAR07960
   6beta-hydroxytestosterone [cytosol] -> 6beta-hydroxytestosterone [endoplasmic reticulum] Closed in the default model.

2524. MAR07963
   estrone-glucuronide [cytosol] <-> estrone-glucuronide [endoplasmic reticulum]

2525. MAR07966
   androsterone-glucuronide [cytosol] <-> androsterone-glucuronide [endoplasmic reticulum]

2526. MAR07969
   estradiol-17beta [cytosol] <-> estradiol-17beta [endoplasmic reticulum]

2527. MAR07981
   etiocholan-3alpha-ol-17-one 3-glucuronide [cytosol] <-> etiocholan-3alpha-ol-17-one 3-glucuronide [endoplasmic reticulum]

2528. MAR07983
   estriol [cytosol] <-> estriol [endoplasmic reticulum]

2529. MAR07985
   16-glucuronide-estriol [cytosol] <-> 16-glucuronide-estriol [endoplasmic reticulum]

2530. MAR07988
   5-alpha-dihydrotestosterone [cytosol] -> 5-alpha-dihydrotestosterone [endoplasmic reticulum] Closed in the default model.

2531. MAR07989
   5alpha-dihydrotestosterone-glucuronide [cytosol] <-> 5alpha-dihydrotestosterone-glucuronide [endoplasmic reticulum]

2532. MAR08030
   N6,N6,N6-trimethyl-L-lysine [endoplasmic reticulum] -> N6,N6,N6-trimethyl-L-lysine [cytosol]

2533. Transport of N6, N6, N6-Trimethyl-L-Lysine, Diffusion
   N6,N6,N6-trimethyl-L-lysine [cytosol] <-> N6,N6,N6-trimethyl-L-lysine [extracellular]

2534. MAR08058
   ebastine [cytosol] -> ebastine [endoplasmic reticulum] Closed in the default model.

2535. MAR08060
   hydroxylated-ebastine [cytosol] -> hydroxylated-ebastine [endoplasmic reticulum] Closed in the default model.

2536. MAR08234
   sphingosine-1-phosphate [cytosol] <-> sphingosine-1-phosphate [endoplasmic reticulum]

2537. MAR08236
   sphingosine [cytosol] <-> sphingosine [endoplasmic reticulum]

2538. MAR08239
   sphinganine-1-phosphate [cytosol] <-> sphinganine-1-phosphate [endoplasmic reticulum]

2539. MAR08347
   L-gulono-1,4-lactone [cytosol] -> L-gulono-1,4-lactone [endoplasmic reticulum] Closed in the default model.

2540. MAR08350
   D-glucurono-6,3-lactone [cytosol] -> D-glucurono-6,3-lactone [endoplasmic reticulum] Closed in the default model.

2541. MAR08351
   L-gulonate [endoplasmic reticulum] -> L-gulonate [cytosol]

2542. MAR08358
   acetaldehyde [cytosol] <-> acetaldehyde [endoplasmic reticulum]

2543. MAR08382
   glucosaminyl-acylphosphatidylinositol [cytosol] -> glucosaminyl-acylphosphatidylinositol [endoplasmic reticulum]

2544. MAR08594
   androsterone [cytosol] <-> androsterone [endoplasmic reticulum]

2545. MAR08715
   retinoyl-glucuronide [endoplasmic reticulum] -> retinoyl-glucuronide [cytosol]

2546. MAR08714
   retinoyl-glucuronide [cytosol] -> retinoyl-glucuronide [extracellular]

2547. MAR08716
   13-cis-retinoate [cytosol] -> 13-cis-retinoate [endoplasmic reticulum]

2548. MAR08719
   13-cis-retinoyl-glucuronide [endoplasmic reticulum] -> 13-cis-retinoyl-glucuronide [cytosol] Closed in the default model.

2549. MAR08718
   13-cis-retinoyl-glucuronide [cytosol] -> 13-cis-retinoyl-glucuronide [extracellular]

2550. MAR08851
   testosterone glucuronide [cytosol] <-> testosterone glucuronide [endoplasmic reticulum]

2551. MAR08855
   thromboxane A2 [cytosol] -> thromboxane A2 [endoplasmic reticulum] Closed in the default model.

2552. MAR08906
   4-hydroxy-17beta-estradiol [cytosol] -> 4-hydroxy-17beta-estradiol [endoplasmic reticulum] Closed in the default model.

2553. MAR08919
   mannose [endoplasmic reticulum] -> mannose [cytosol]

2554. MAR09625
   1,2-diacylglycerol-LD-PE pool [endoplasmic reticulum] -> 1,2-diacylglycerol-LD-PE pool [cytosol]

2555. MAR09627
   LacCer pool [endoplasmic reticulum] <-> LacCer pool [cytosol]

2556. MAR09640
   LacCer pool [cytosol] <-> LacCer pool [extracellular]

2557. MAR08202
   LacCer pool [cytosol] <-> LacCer pool [lysosome]

2558. MAR08145
   LacCer pool [cytosol] <-> LacCer pool [Golgi apparatus]

2559. MAR09628
   GSSG [endoplasmic reticulum] <-> GSSG [cytosol]

2560. Oxidized Glutathione Irreversible Active Transport (Rbc)
   ATP [cytosol] + GSSG [cytosol] + H2O [cytosol] -> ADP [cytosol] + GSSG [extracellular] + H+ [cytosol] + Pi [cytosol]
   Evidence: PMID 21749716 Closed in the default model.

2561. MAR09629
   gpi_sig [endoplasmic reticulum] <-> gpi_sig [cytosol]

2562. MAR09635
   gpi_sig [cytosol] <-> gpi_sig [extracellular]

2563. MAR09630
   m3gacpail_prot heparan sulfate [endoplasmic reticulum] <-> m3gacpail_prot heparan sulfate [cytosol]

2564. MAR09658
   m3gacpail_prot heparan sulfate [cytosol] <-> m3gacpail_prot heparan sulfate [extracellular]

2565. MAR09631
   mem2emgacpail_prot heparan sulfate [endoplasmic reticulum] <-> mem2emgacpail_prot heparan sulfate [cytosol]

2566. MAR09663
   mem2emgacpail_prot heparan sulfate [cytosol] <-> mem2emgacpail_prot heparan sulfate [extracellular]

2567. MAR09632
   dem2emgacpail_prot heparan sulfate [endoplasmic reticulum] <-> dem2emgacpail_prot heparan sulfate [cytosol]

2568. MAR09654
   dem2emgacpail_prot heparan sulfate [cytosol] <-> dem2emgacpail_prot heparan sulfate [extracellular]

2569. MAR09633
   dgpi_prot heparan sulfate [endoplasmic reticulum] <-> dgpi_prot heparan sulfate [cytosol]

2570. MAR09653
   dgpi_prot heparan sulfate [cytosol] <-> dgpi_prot heparan sulfate [extracellular]

2571. MAR09634
   ethanolamine-phosphate [endoplasmic reticulum] <-> ethanolamine-phosphate [cytosol]

2572. Transport of Ethanolamine Phosphate
   ethanolamine-phosphate [extracellular] <-> ethanolamine-phosphate [cytosol]

2573. MAR09716
   deoxycholoyl-CoA [endoplasmic reticulum] -> deoxycholoyl-CoA [cytosol] Closed in the default model.

2574. MAR09724
   phosphatidate-LD-PC pool [endoplasmic reticulum] -> phosphatidate-LD-PC pool [cytosol] Closed in the default model.

2575. MAR09732
   glycophosphatidylinositol-(GPI)-anchored-protein-precursor [endoplasmic reticulum] <-> glycophosphatidylinositol-(GPI)-anchored-protein-precursor [cytosol]

2576. MAR09731
   glycophosphatidylinositol-(GPI)-anchored-protein-precursor [cytosol] <-> glycophosphatidylinositol-(GPI)-anchored-protein-precursor [extracellular]

2577. 10-Formyltetrahydrofolate Mitochondrial Transport via Diffusion
   10-formyl-THF [cytosol] -> 10-formyl-THF [mitochondria]
   Evidence: PMID 11375437 Closed in the default model.

2578. 5-Hydroxy-L-Tryptophan Secretion via Secretory Vesicle (ATP Driven), EC 1.13.11.52
   5-hydroxy-L-tryptophan [cytosol] + ATP [cytosol] + H2O [cytosol] -> 5-hydroxy-L-tryptophan [extracellular] + ADP [cytosol] + H+ [cytosol] + Pi [cytosol]
   Genes: SLC18A1 or SLC18A2
   Evidence: PMID 12827358, 15383652 Closed in the default model.

2579. Cholesterol Precursor Intracellular Transport
   provitamin D3 [endoplasmic reticulum] <-> provitamin D3 [cytosol]

2580. Transport of Cholesta-5, 7-Dien-3Beta-Ol, Active Transport, EC 3.1.1.4
   ATP [cytosol] + H2O [cytosol] + provitamin D3 [cytosol] -> ADP [cytosol] + H+ [cytosol] + Pi [cytosol] + provitamin D3 [extracellular] Closed in the default model.

2581. Transport of Cholesta-5, 7-Dien-3Beta-Ol, Diffusion, EC 3.1.1.4
   provitamin D3 [cytosol] <-> provitamin D3 [extracellular]

2582. Acetyl Coenzyme A Transport
   acetyl-CoA [cytosol] <-> acetyl-CoA [endoplasmic reticulum]
   Genes: SLC33A1

2583. Fatty Acid Intracellular Transport
   (7Z,10Z,13Z,16Z)-docosatetraenoyl-CoA [cytosol] <-> (7Z,10Z,13Z,16Z)-docosatetraenoyl-CoA [peroxisome]

2584. Adrenaline Secretion via Secretory Vesicle (ATP Driven)
   adrenaline [cytosol] + ATP [cytosol] + H2O [cytosol] -> ADP [cytosol] + adrenaline [extracellular] + H+ [cytosol] + Pi [cytosol]
   Genes: SLC18A1 or SLC18A2
   Evidence: PMID 12827358, 15383652 Closed in the default model.

2585. V-Type ATPase, H+ Transporting, Lysosomal, EC 3.6.3.14
   ATP [cytosol] + H2O [cytosol] -> ADP [cytosol] + H+ [lysosome] + Pi [cytosol]
   Genes: ((ATP6V0A4 and ATP6V0E1 and ATP6V0B and ATP6V0D2 and ATP6V0C) or (ATP6V0E1 and ATP6V0B and ATP6V0D2 and ATP6V0A2 and ATP6V0C) or (ATP6V0A4 and ATP6V0E1 and ATP6V0B and ATP6V0D1 and ATP6V0C) or (ATP6V0A1 and ATP6V0E1 and ATP6V0B and ATP6V0D2 and ATP6V0C) or (ATP6V0A1 and ATP6V0E1 and ATP6V0B and ATP6V0D1 and ATP6V0C) or (TCIRG1 and ATP6V0E1 and ATP6V0B and ATP6V0D1 and ATP6V0C) or (ATP6V0E1 and ATP6V0B and ATP6V0D1 and ATP6V0A2 and ATP6V0C) or (TCIRG1 and ATP6V0E1 and ATP6V0B and ATP6V0D2 and ATP6V0C)) and ((ATP6V1H and ATP6V1D and ATP6V1A and ATP6V1F and ATP6V1G1 and ATP6V1B2 and ATP6V1C1 and ATP6V1E2) or (ATP6V1H and ATP6V1D and ATP6V1A and ATP6V1B1 and ATP6V1F and ATP6V1G1 and ATP6V1C1 and ATP6V1E2) or (ATP6V1H and ATP6V1D and ATP6V1A and ATP6V1F and ATP6V1G1 and ATP6V1C2 and ATP6V1B2 and ATP6V1E2) or (ATP6V1H and ATP6V1D and ATP6V1A and ATP6V1F and ATP6V1E1 and ATP6V1G1 and ATP6V1B2 and ATP6V1C1) or (ATP6V1H and ATP6V1D and ATP6V1A and ATP6V1B1 and ATP6V1F and ATP6V1E1 and ATP6V1G1 and ATP6V1C1) or (ATP6V1H and ATP6V1D and ATP6V1A and ATP6V1F and ATP6V1B2 and ATP6V1C1 and ATP6V1G2 and ATP6V1E2) or (ATP6V1H and ATP6V1D and ATP6V1A and ATP6V1F and ATP6V1C2 and ATP6V1B2 and ATP6V1G2 and ATP6V1E2) or (ATP6V1H and ATP6V1D and ATP6V1A and ATP6V1F and ATP6V1E1 and ATP6V1B2 and ATP6V1C1 and ATP6V1G2) or (ATP6V1H and ATP6V1D and ATP6V1A and ATP6V1B1 and ATP6V1F and ATP6V1E1 and ATP6V1G3 and ATP6V1C1) or (ATP6V1H and ATP6V1D and ATP6V1A and ATP6V1F and ATP6V1C2 and ATP6V1B2 and ATP6V1G3 and ATP6V1E2) or (ATP6V1H and ATP6V1D and ATP6V1A and ATP6V1B1 and ATP6V1F and ATP6V1E1 and ATP6V1C2 and ATP6V1G2) or (ATP6V1H and ATP6V1D and ATP6V1A and ATP6V1B1 and ATP6V1F and ATP6V1C2 and ATP6V1G2 and ATP6V1E2) or (ATP6V1H and ATP6V1D and ATP6V1A and ATP6V1B1 and ATP6V1F and ATP6V1E1 and ATP6V1C1 and ATP6V1G2) or (ATP6V1H and ATP6V1D and ATP6V1A and ATP6V1F and ATP6V1B2 and ATP6V1G3 and ATP6V1C1 and ATP6V1E2) or (ATP6V1H and ATP6V1D and ATP6V1A and ATP6V1F and ATP6V1E1 and ATP6V1B2 and ATP6V1G3 and ATP6V1C1) or (ATP6V1H and ATP6V1D and ATP6V1A and ATP6V1B1 and ATP6V1F and ATP6V1C1 and ATP6V1G2 and ATP6V1E2) or (ATP6V1H and ATP6V1D and ATP6V1A and ATP6V1B1 and ATP6V1F and ATP6V1G3 and ATP6V1C1 and ATP6V1E2) or (ATP6V1H and ATP6V1D and ATP6V1A and ATP6V1F and ATP6V1E1 and ATP6V1C2 and ATP6V1B2 and ATP6V1G3) or (ATP6V1H and ATP6V1D and ATP6V1A and ATP6V1F and ATP6V1E1 and ATP6V1C2 and ATP6V1B2 and ATP6V1G2) or (ATP6V1H and ATP6V1D and ATP6V1A and ATP6V1B1 and ATP6V1F and ATP6V1E1 and ATP6V1C2 and ATP6V1G3) or (ATP6V1H and ATP6V1D and ATP6V1A and ATP6V1B1 and ATP6V1F and ATP6V1C2 and ATP6V1G3 and ATP6V1E2) or (ATP6V1H and ATP6V1D and ATP6V1A and ATP6V1B1 and ATP6V1F and ATP6V1G1 and ATP6V1C2 and ATP6V1E2) or (ATP6V1H and ATP6V1D and ATP6V1A and ATP6V1B1 and ATP6V1F and ATP6V1E1 and ATP6V1G1 and ATP6V1C2) or (ATP6V1H and ATP6V1D and ATP6V1A and ATP6V1F and ATP6V1E1 and ATP6V1G1 and ATP6V1C2 and ATP6V1B2))
   Evidence: PMID 10224039, 12628346

2586. Benzoate Transport (Diffusion), EC 3.5.1.6
   benzoate [extracellular] <-> benzoate [cytosol]

2587. Benzene Transporter, Endoplasmic Reticulum
   benzoate [cytosol] <-> benzoate [endoplasmic reticulum]

2588. Intracellular Transport of Benzoate
   benzoate [cytosol] <-> benzoate [mitochondria]

2589. Intracellular Transport, EC 1.1.1.197
   CDP-diacylglycerol-LD-PI pool [cytosol] -> CDP-diacylglycerol-LD-PI pool [mitochondria] Closed in the default model.

2590. Fatty Acid Intracellular Transport
   (7Z,10Z,13Z,16Z,19Z)-docosapentaenoyl-CoA [cytosol] -> (7Z,10Z,13Z,16Z,19Z)-docosapentaenoyl-CoA [peroxisome] Closed in the default model.

2591. Crmp Hs Transport, EC 2.7.7.15
   ceramide-1P pool [cytosol] -> ceramide-1P pool [extracellular]
   Evidence: PMID 15585321 Closed in the default model.

2592. Carnitine Transport Peroxisome to Mitochondria
   4,8-dimethylnonanoylcarnitine [peroxisome] <-> 4,8-dimethylnonanoylcarnitine [mitochondria]
   Evidence: PMID 12814641, 15464416

2593. Bile Acid Intracellular Transport, EC 1.14.19.1
   glycochenodeoxycholate [peroxisome] <-> glycochenodeoxycholate [cytosol]

2594. MAR01859
   glycochenodeoxycholate [cytosol] + lepidimoide [cytosol] -> glycochenodeoxycholate [extracellular] + lepidimoide [extracellular] Closed in the default model.

2595. Bile Acid Intracellular Transport, EC 1.14.19.1
   glycochenodeoxycholate [extracellular] <-> glycochenodeoxycholate [cytosol]

2596. Dihydrofolate Reversible Mitochondrial Transport, EC 2.8.2.2
   dihydrofolate [cytosol] -> dihydrofolate [mitochondria]
   Evidence: PMID 11375437 Closed in the default model.

2597. Lipid, Flip-Flop Intracellular Transport, EC 6.3.2.17
   farnesyl-PP [peroxisome] -> farnesyl-PP [cytosol]
   Evidence: PMID 12840657 Closed in the default model.

2598. Transport of Farnesyl Diphosphate into the Endoplasmic Reticulum
   farnesyl-PP [cytosol] <-> farnesyl-PP [endoplasmic reticulum]

2599. Lipid, Flip-Flop Intracellular Transport, EC 6.3.2.17
   farnesyl-PP [peroxisome] <-> farnesyl-PP [endoplasmic reticulum]
   Evidence: PMID 12121718, 12840657, 14713247

2600. Blood Group Intracellular Transport
   Ley Glycolipid [extracellular] -> Ley Glycolipid [cytosol] Closed in the default model.

2601. Blood Group Intracellular Transport
   Ley Glycolipid [Golgi apparatus] -> Ley Glycolipid [cytosol] Closed in the default model.

2602. Blood Group Intracellular Transport
   Leb Glycolipid [extracellular] -> Leb Glycolipid [cytosol] Closed in the default model.

2603. Blood Group Intracellular Transport, EC 3.2.1.51
   Leb Glycolipid [Golgi apparatus] -> Leb Glycolipid [cytosol] Closed in the default model.

2604. Transport of Galactosyl Glucosyl Ceramide, EC 3.2.1.23
   Galactosyl Glucosyl Ceramide [cytosol] <-> Galactosyl Glucosyl Ceramide [Golgi apparatus]

2605. Transport of Galactosyl Glucosyl Ceramide, EC 3.2.1.23
   Galactosyl Glucosyl Ceramide [cytosol] <-> Galactosyl Glucosyl Ceramide [lysosome]

2606. Bile Acid Intracellular Transport
   glycocholate [peroxisome] -> glycocholate [cytosol] Closed in the default model.